Fructose and mannose metabolism in Bacillus cereus HuA2 3
Subsystem of AGORA2 Bacillus cereus HuA2 3, a genome-scale metabolic model of Bacillus cereus HuA2 3, version 2.01. It holds 15 reactions and 28 genes.

1. ATP:erythritol 4-phosphotransferase (ETLPT)
   ATP + Erythritol <=> ADP + D-Erythritol 4-phosphate  (cytosol)
   Genes: WP_000759975.1 or IG5_RS09590

2. D-Fructose 1-Phosphate D-Glyceraldehyde-3-Phosphate-Lyase (FBA2), EC 4.1.2.13
   D-Fructose 1-phosphate <=> Dihydroxyacetone phosphate + D-Glyceraldehyde  (cytosol)
   Genes: IG5_RS01990
   Rhea 30854; KEGG R02568; MetaNetX MNXR99460

3. Triokinase (TRIOK), EC 2.7.1.28
   ATP + D-Glyceraldehyde => ADP + Glyceraldehyde 3-phosphate + H+  (cytosol)
   Genes: IG5_RS08420 or IG5_RS15470 or WP_000869568.1 or IG5_RS11140 or IG5_RS17620 or IG5_RS04240 or IG5_RS03610
   KEGG R01059; MetaNetX MNXR104940

4. Fructose-2, 6-Bisphosphate 2-Phosphatase (FBP26), EC 3.1.3.46
   beta-D-fructofuranose 2,6-bisphosphate(4-) + H2O => D-Fructose 6-phosphate + phosphate  (cytosol)
   Genes: IG5_RS24645 or IG5_RS19555
   KEGG R02731; MetaNetX MNXR99466

5. ADP:D-fructose-6-phosphate 1-phosphotransferase (ADP1P)
   ADP + D-Fructose 6-phosphate <=> AMP + D-Fructose 1,6-bisphosphate + H+  (cytosol)
   Genes: WP_001132875.1 or IG5_RS05860

6. ITP:D-fructose-6-phosphate 1-phosphotransferase (ITPF6PT)
   D-Fructose 6-phosphate + ITP(3-) <=> D-Fructose 1,6-bisphosphate + H+ + IDP(3-)  (cytosol)
   Genes: WP_000148219.1 or IG5_RS02835 or IG5_RS02830

7. Mannose-6-Phosphate Isomerase (MAN6PI), EC 5.3.1.8
   D-Mannose 6-phosphate <=> D-Fructose 6-phosphate  (cytosol)
   Genes: IG5_RS18805 or IG5_RS14820
   KEGG R01819; MetaNetX MNXR101382

8. UTP:D-Fructose-6-Phosphate 1-Phosphotransferase (r0191)
   D-Fructose 6-phosphate + UTP => D-Fructose 1,6-bisphosphate + H+ + UDP  (cytosol)
   Genes: IG5_RS02830 or IG5_RS02835 or WP_000148219.1
   MetaNetX MNXR105312

9. Fucokinase (FK), EC 2.7.1.52
   ATP + L-fucose => ADP + L-Fucose 1-phosphate + H+  (cytosol)
   Genes: WP_000640839.1 or IG5_RS22665
   MetaNetX MNXR99595

10. mannose-1-phosphate guanylyltransferase (MAN1PT), EC 2.7.7.13
   GTP + H+ + D-Mannose 1-phosphate => GDP-alpha-D-mannose(2-) + Diphosphate  (cytosol)
   Genes: IG5_RS25470 or IG5_RS25470
   Rhea 15232; KEGG R00885; MetaNetX MNXR101375

11. Phosphomannomutase (PMANM), EC 5.4.2.8
   D-Mannose 1-phosphate <=> D-Mannose 6-phosphate  (cytosol)
   Genes: IG5_RS25470
   Rhea 11143; KEGG R01818; MetaNetX MNXR101729

12. salicylaldehyde:NAD+ oxidoreductase (SCALDOR)
   H2O + NAD+ + Salicylaldehyde <=> 2 H+ + NADH + Salicylic acid, o-Hydroxybenzoic acid  (cytosol)
   Genes: IG5_RS23105 or WP_000039425.1 or WP_000414844.1 or IG5_RS16130

13. xylose isomerase (XYLI2), EC 5.3.1.5
   D-glucose <=> D-Fructose  (cytosol)
   Genes: WP_000103665.1 or IG5_RS00020
   MetaNetX MNXR93649

14. Hexokinase (D-Fructose:ATP) (HEX7), EC 2.7.1.1, 2.7.1.4
   ATP + D-Fructose => ADP + D-Fructose 6-phosphate + H+  (cytosol)
   KEGG R00867; MetaNetX MNXR100614

15. UTP:D-Tagatose 6-phosphate 1-phosphotransferase (r0612)
   D-Tagatose 6-phosphate + UTP <=> H+ + D-Tagatose 1,6-biphosphate + UDP  (cytosol)
   Genes: WP_000148219.1 or IG5_RS02835 or IG5_RS02830